AGORA2 Salmonella enterica subsp enterica serovar Enteritidis str CDC 2010K 1791: Folate metabolism
Organism: Salmonella enterica subsp enterica serovar Enteritidis str CDC 2010K 1791
23 reactions and 18 genes.

- chorismate + L-glutamine -> 4-amino-4-deoxychorismate + L-glutamate in the cytosol. 4-amino-4-deoxychorismate synthase (EC 2.6.1.85), encoded by 886728.3.2272_22.peg or 886728.3.893_21.peg.
- 4-amino-4-deoxychorismate -> 4-Aminobenzoate + H+ + Pyruvate in the cytosol. 4-aminobenzoate synthase (EC 4.1.3.38), encoded by 886728.3.2957.peg.
- 2-Amino-4-hydroxy-6-hydroxymethyl-7,8-dihydropteridine + 4-Aminobenzoate -> Dihydropteroate + H2O in the cytosol. dihydropteroate synthase (EC 2.5.1.15), encoded by SEEE1791_RS26235.
- ATP + Dihydropteroate + L-glutamate -> ADP + 7,8-Dihydrofolate + H+ + phosphate in the cytosol. dihydrofolate synthase (EC 6.3.2.12), encoded by 886728.3.1847_11_19.peg.
- 7,8-Dihydrofolate + NADP+ <-> Folate + NADPH in the cytosol. dihydrofolate reductase (EC 1.5.1.3), encoded by SEEE1791_RS27165.
- 7,8-Dihydrofolate + H+ + NADPH <-> NADP+ + 5,6,7,8-Tetrahydrofolate in the cytosol. Dihydrofolate Reductase (EC 1.5.1.3), encoded by 886728.3.692_12.peg.
- ATP + L-glutamate + 5,6,7,8-Tetrahydrofolate -> ADP + H+ + phosphate + Tetrahydrofolyl-[Glu](2) in the cytosol. TetrahydrofolateL-glutamate gamma-ligase (ADP-forming) (EC 6.3.2.17), encoded by 886728.3.1847_11_19.peg.
- 2-Amino-4-hydroxy-6-hydroxymethyl-7,8-dihydropteridine diphosphate + 4-Aminobenzoate -> Dihydropteroate + Diphosphate in the cytosol. dihydropteroate synthase (EC 2.5.1.15), encoded by 886728.3.497.peg.
- 10-Formyltetrahydrofolate + ATP + 4 L-glutamate -> 10-formyltetrahydrofolate-[Glu](5) + ADP + 3 H2O + H+ + phosphate in the cytosol. Folylpolyglutamate Synthetase (10Fthf) (EC 6.3.2.17), encoded by SEEE1791_RS32535 and SEEE1791_RS32535.
- meso-2,6-Diaminoheptanedioate + H2O + NADP+ <-> H+ + L-2-Amino-6-oxopimelate + NADPH + Ammonium in the cytosol. Meso-diaminopimelate D-dehydrogenase (EC 1.4.1.16), encoded by 886728.3.1338.peg or 886728.3.1841.peg.
- 7,8-dihydroneopterin 3-triphosphate(4-) + H2O -> Dihydroneopterin monophosphate + H+ + Diphosphate in the cytosol. Dihydroneopterin triphosphate pyrophosphatase (EC 3.6.1.-), no gene assigned.
- Dihydroneopterin monophosphate + H2O -> Dihydroneopterin + phosphate in the cytosol. Dihydroneopterin monophosphate dephosphorylase (EC 3.6.1.-), no gene assigned.
- Dihydroneopterin -> 2-Amino-4-hydroxy-6-hydroxymethyl-7,8-dihydropteridine + glycolaldehyde in the cytosol. dihydroneopterin aldolase (EC 4.1.2.25), encoded by 886728.3.1547_7.peg.
- 2-Amino-4-hydroxy-6-hydroxymethyl-7,8-dihydropteridine + ATP -> 2-Amino-4-hydroxy-6-hydroxymethyl-7,8-dihydropteridine diphosphate + AMP + H+ in the cytosol. 2-amino-4-hydroxy-6-hydroxymethyldihydropteridine diphosphokinase (EC 2.7.6.3), encoded by 886728.3.799.peg.
- 5-formyltetrahydrofolate(2-) + ATP -> ADP + 5,10-Methenyltetrahydrofolate + phosphate in the cytosol. 5-Formethyltetrahydrofolate Cyclo-Ligase (EC 6.3.3.2), encoded by SEEE1791_RS30420.
- H2O + 5,10-Methenyltetrahydrofolate <-> 10-Formyltetrahydrofolate + H+ in the cytosol. Methenyltetrahydrofolate Cyclohydrolase (EC 3.5.4.9), encoded by SEEE1791_RS44620 and SEEE1791_RS44620.
- 10-Formyltetrahydrofolate + H2O -> Formate + H+ + 5,6,7,8-Tetrahydrofolate in the cytosol. formyltetrahydrofolate deformylase (EC 3.5.1.10), encoded by SEEE1791_RS34830.
- 5,10-Methylenetetrahydrofolate + NADP+ <-> 5,10-Methenyltetrahydrofolate + NADPH in the cytosol. Methylenetetrahydrofolate Dehydrogenase (NADP) (EC 1.5.1.5), encoded by SEEE1791_RS44620 and SEEE1791_RS44620.
- 5-Methyltetrahydrofolate + NADP+ <-> 2 H+ + 5,10-Methylenetetrahydrofolate + NADPH in the cytosol. methylenetetrahydrofolate reductase NADPH2 (EC 1.5.1.20), encoded by SEEE1791_RS31805.
- GTP + H2O -> Formamidopyrimidine nucleoside triphosphate in the cytosol. GTP 7, 8-8, 9-Dihydrolase (EC 3.5.4.16), encoded by SEEE1791_RS39820.
- Formamidopyrimidine nucleoside triphosphate + H2O -> 2,5-Diaminopyrimidine nucleoside triphosphate + Formate + H+ in the cytosol. Formamidopyrimidine Nucleoside Triphosphate 7, 8-8, 9-Dihydrolase (EC 3.5.4.16), encoded by SEEE1791_RS39820.
- 2,5-Diaminopyrimidine nucleoside triphosphate -> 2,5-Diamino-6-(5-triphosphoryl-3,4-trihydroxy-2-oxopentyl)- amino-4-oxopyrimidine in the cytosol. GTP 7, 8-8, 9-Dihydrolase (EC 3.5.4.16), encoded by SEEE1791_RS39820.
- 7,8-dihydroneopterin 3-triphosphate(4-) + H2O -> 2,5-Diamino-6-(5-triphosphoryl-3,4-trihydroxy-2-oxopentyl)- amino-4-oxopyrimidine in the cytosol. 2-Amino-4-Hydroxy-6- (Erythro-1, 2, 3-Trihydroxypropyl) Dihydropteridine Triphosphate 7, 8-8, 9-Dihydrolase (EC 3.5.4.16), encoded by SEEE1791_RS39820.